Starch and sucrose metabolism in Thermoplasma volcanium (strain ATCC 51530 / DSM 4299 / JCM 9571 / NBRC 15438 / GSS1)
Subsystem of Path2Models BMID000000141411, a genome-scale metabolic model of Thermoplasma volcanium (strain ATCC 51530 / DSM 4299 / JCM 9571 / NBRC 15438 / GSS1). It holds 10 reactions and 7 genes.
The model assigns no subsystems; reactions are grouped by the KEGG pathway of their KEGG reaction, so a group may be only a fragment of its pathway. Arrows are two-way because the pipeline did not curate directions.

- beta-D-fructofuranose 6-phosphate(2-) <=> alpha-D-glucose 6-phosphate(2-) in the intracellular. alpha-D-Glucose 6-phosphate ketol-isomerase (EC 5.3.1.9), encoded by TVG_RS07690 [TVN1438].
- alpha-D-glucose 6-phosphate(2-) <=> alpha-D-glucose 1-phosphate(2-) in the intracellular. alpha-D-Glucose 1-phosphate 1,6-phosphomutase (EC 5.4.2.10, 5.4.2.2, 5.4.2.5, 5.4.2.6, 5.4.2.8), encoded by glmM [TVN0620].
- H(+) + alpha-D-glucose 6-phosphate(2-) + ADP <=> ATP + alpha-D-glucose in the intracellular. ATP:alpha-D-glucose 6-phosphotransferase (EC 2.7.1.1, 2.7.1.2), encoded by TVG_RS03930 [TVN0728].
- sucrose + H2O <=> beta-D-fructofuranose + alpha-D-glucose in the intracellular. sucrose alpha-glucohydrolase (EC 3.2.1.20, 3.2.1.21, 3.2.1.22, 3.2.1.26, 3.2.1.48), encoded by TVG_RS06960 [TVN1302].
- maltose + H2O <=> 2 alpha-D-glucose in the intracellular. maltose glucohydrolase (EC 3.2.1.20), encoded by TVG_RS06960 [TVN1302].
- H2O + alpha-D-glucose 6-phosphate(2-) <=> phosphate + alpha-D-glucose in the intracellular. alpha-D-Glucose 6-phosphate phosphohydrolase (EC 3.1.3.9), encoded by TVG_RS03930 [TVN0728].
- H(+) + UDP + alpha,alpha-trehalose 6-phosphate(2-) <=> alpha-D-glucose 6-phosphate(2-) + UDP-D-glucose(2-) in the intracellular. UDPglucose:D-glucose-6-phosphate 1-alpha-D-glucosyltransferase (EC 2.4.1.15), encoded by TVG_RS06715 [TVN1254].
- H2O + alpha,alpha-trehalose 6-phosphate(2-) <=> alpha,alpha-trehalose + phosphate in the intracellular. Trehalose-6-phosphate phosphohydrolase (EC 3.1.3.12), encoded by otsB [TVN1255].
- maltose <=> D-glucopyranose + linear maltodextrin in the intracellular. 1,4-alpha-D-Glucan:1,4-alpha-D-glucan 4-alpha-D-glycosyltransferase (EC 2.4.1.25), encoded by TVG_RS06960 [TVN1302].
- starch <=> starch + H2O in the intracellular. 1,4-alpha-D-Glucan glucanohydrolase (EC 3.2.1.1), encoded by TVG_RS02245 [TVN0431].

Genes: TVG_RS07690, glmM, TVG_RS03930, TVG_RS06960, TVG_RS06715, otsB, TVG_RS02245